O-glycan degradation in Escherichia coli KTE185
Subsystem of AGORA2 Escherichia coli KTE185, a genome-scale metabolic model of Escherichia coli KTE185, version 2.01. It holds 5 reactions and 3 genes.

1. GD1b synthase (GD1BS)
   CMP-N-acetyl-beta-neuraminate(2-) + ganglioside GM1 <=> CMP + GD1b + H+  (cytosol)
   Genes: A13G_RS20135 or WP_001682646.1

2. GD2 synthase (GD2S)
   N-Acetyl-D-galactosaminyl-1,4-beta-N-acetylneuraminyl-2,3-alpha-D- galactosyl-1,4-beta-D-glucosylceramide + CMP-N-acetyl-beta-neuraminate(2-) <=> CMP + GD2 + H+  (cytosol)
   Genes: WP_001682646.1 or A13G_RS20135

3. GQ1 synthase (GQ1S)
   CMP-N-acetyl-beta-neuraminate(2-) + GT1a <=> CMP + GQ1 + H+  (cytosol)
   Genes: A13G_RS20135 or WP_001682646.1

4. GT1b synthase (GT1BS)
   CMP-N-acetyl-beta-neuraminate(2-) + N-acetylneuraminosyl-D-galactosyl-N-acetyl-D-galactosaminyl-(N-acetylneuraminosyl)-D-galactosyl-D-glucosylceramide dianion <=> CMP + GT1b + H+  (cytosol)
   Genes: A13G_RS20135 or WP_001682646.1

5. Sialidase, Cytosol (Neu2) (NEU23)
   GT1b + H2O => N-acetylneuraminate + GD1b  (cytosol)
   Genes: WP_001683052.1

Genes: A13G_RS20135, WP_001682646.1, WP_001683052.1